Arachidonic acid metabolism in Sulfolobus islandicus (strain REY15A)
Subsystem of Path2Models BMID000000142477, a genome-scale metabolic model of Sulfolobus islandicus (strain REY15A). It holds 1 reaction and 1 gene.
The model assigns no subsystems; reactions are grouped by the KEGG pathway of their KEGG reaction, so a group may be only a fragment of its pathway. Arrows are two-way because the pipeline did not curate directions.

1. (5-Glutamyl)-peptide:amino-acid 5-glutamyltransferase, EC 2.3.2.2
   H(+) + an L-amino acid + leukotriene C4 <=> 5-L-glutamyl amino acid + leukotriene D4  (intracellular)
   Genes: SIRE_RS10305 [SiRe_2021]